LPL_RA7 (Devlin-Moyer/macaw): 5-aminoimidazole ribonucleotide biosynthesis I
Organism: Lactiplantibacillus plantarum WCFS1
4 reactions and 4 genes.

1. phosphoribosylaminemdashglycine ligase;phosphoribosylglycinamidine synthetase;phosphoribosylglycinamide ligase, EC 6.3.4.13
   5-phospho-beta-D-ribosylamine + ATP + glycine → N1-(5-phospho-beta-D-ribosyl)glycinamide + ADP + H+ + phosphate  (system)
   Genes: lp_2719 or lp_2721

2. phosphoribosylglycinamide formyltransferase, EC 2.1.2.2
   N1-(5-phospho-beta-D-ribosyl)glycinamide + FORMYL-THF-GLU-N ⇌ N2-formyl-N1-(5-phospho-beta-D-ribosyl)glycinamide + H+ + H4PteGlun  (system)
   Genes: lp_2721

3. phosphoribosylformylglycinamide cyclo-ligase;phosphoribosylaminoimidazole synthetase;phosphoribosylformylglycinamidine cyclo-ligase, EC 6.3.3.1
   2-(formamido)-N1-(5-phospho-beta-D-ribosyl)acetamidine + ATP → 5-amino-1-(5-phospho-beta-D-ribosyl)imidazole + ADP + H+ + phosphate  (system)
   Genes: lp_2721 or lp_2722

4. phosphoribosylpyrophosphate amidotransferase;amidophosphoribosyltransferase, EC 2.4.2.14
   5-phospho-beta-D-ribosylamine + L-glutamate + diphosphate ⇌ L-glutamine + 5-phospho-alpha-D-ribose 1-diphosphate + H2O  (system)
   Genes: lp_2723